Organism: Mus musculus
Category: Metabolic
Propagated by homology from PW041282

Summary:
A triglyceride (TG, triacylglycerol, TAG, or triacylglyceride) is an ester derived from glycerol and three fatty acids. Triglycerides are the main constituents of body fat in humans and other animals, as well as vegetable fat. They are also present in the blood to enable the bidirectional transference of adipose fat and blood glucose from the liver, and are a major component of human skin oils (Wikipedia). De novo biosynthesis of triglycerides is also known as the phosphatidic acid pathway, and it is mainly associated with the liver and adipose tissue. All membrane-localized enzymes are coloured dark green in the image. First, dihydroxyacetone phosphate (or glycerone phosphate) from glycolysis is used by the cytosolic enzyme glycerol-3-phosphate dehydrogenase [NAD(+)] to synthesize sn-glycerol 3-phosphate. Second, the mitochondrial outer membrane enzyme glycerol-3-phosphate acyltransferase esterifies an acyl-group to the sn-1 position of sn-glycerol 3-phosphate to form 1-acyl-sn-glycerol 3-phosphate (lysophosphatidic acid or LPA). The next three steps are localized to the endoplasmic reticulum membrane. The enzyme 1-acyl-sn-glycerol-3-phosphate acyltransferase converts LPA into phosphatidic acid (1,2-diacyl-sn-glycerol 3-phosphate) by esterifying an acyl-group to the sn-2 position of the glycerol backbone. Next, magnesium-dependent phosphatidate phosphatase catalyzes the conversion of phosphatidic acid into diacylglycerol. Last, the enzyme diacylglycerol O-acyltransferase synthesizes triacylglycerol from diacylglycerol and a fatty acyl-CoA.

Proteins:
Diacylglycerol O-acyltransferase 1 (Dgat1, Q9Z2A7); Glycerol-3-phosphate acyltransferase 1, mitochondrial (Gpam, Q61586); Phosphatidate phosphatase LPIN1 (Lpin1, Q91ZP3); 1-acyl-sn-glycerol-3-phosphate acyltransferase beta (Agpat2, Q8K3K7); Glycerol-3-phosphate dehydrogenase [NAD(+)], cytoplasmic (Gpd1, P13707)

Metabolites:
Coenzyme A; DG(i-20:0/i-12:0/0:0); Dihydroxyacetone phosphate; Glycerol 3-phosphate; Hydrogen Ion; Isododecanoyl-CoA; Isoeicosanoyl-CoA; Isotridecanoyl-CoA; LPA(i-20:0/0:0); NAD; NADH; PA(i-20:0/i-12:0); Phosphate; TG(i-20:0/i-12:0/i-13:0); Water

Steps:
1. NADH + Dihydroxyacetone phosphate + Hydrogen Ion => NAD + Glycerol 3-phosphate; catalysed by Glycerol-3-phosphate dehydrogenase [NAD(+)], cytoplasmic (Gpd1)
2. Isoeicosanoyl-CoA + Glycerol 3-phosphate => Coenzyme A + LPA(i-20:0/0:0); catalysed by Glycerol-3-phosphate acyltransferase 1, mitochondrial (Gpam)
3. Transport: LPA(i-20:0/0:0) [Mitochondrial Outer Membrane] => LPA(i-20:0/0:0) [Endoplasmic Reticulum Membrane]
4. LPA(i-20:0/0:0) + Isododecanoyl-CoA => Coenzyme A + PA(i-20:0/i-12:0); catalysed by 1-acyl-sn-glycerol-3-phosphate acyltransferase beta (Agpat2)
5. PA(i-20:0/i-12:0) + Water => DG(i-20:0/i-12:0/0:0) + Phosphate; catalysed by Phosphatidate phosphatase LPIN1 (Lpin1)
6. DG(i-20:0/i-12:0/0:0) + Isotridecanoyl-CoA => Coenzyme A + TG(i-20:0/i-12:0/i-13:0); catalysed by Diacylglycerol O-acyltransferase 1 (Dgat1)

Linked pathways:
Glycolysis via Dihydroxyacetone phosphate

References:
PMID 8944226

Pathway: De Novo Triacylglycerol Biosynthesis TG(i-20:0/i-12:0/i-13:0) (SMP0103882, PW104922)